Exchange/demand reaction in Enterobacter nov ERR2221350
Subsystem of AGORA2 Enterobacter nov ERR2221350, a genome-scale metabolic model of Enterobacter nov ERR2221350, version 2.01. It holds 187 reactions and 104 genes.

1. Demand for ATP, Cytosolic (DM_atp_c_)
   ATP + H2O → ADP + H+ + phosphate  (cytosol)

2. DNA replication (dreplication)
   → DNA replication  (cytosol)
   Genes: ERR2221350.contigs.RAST.CDS.3806 and ERR2221350.contigs.RAST.CDS.996 and ERR2221350.contigs.RAST.CDS.4166 and ERR2221350.contigs.RAST.CDS.4928 and ERR2221350.contigs.RAST.CDS.5529 and (ERR2221350.contigs.RAST.CDS.5564 or ERR2221350.contigs.RAST.CDS.5589) and unknown genes and ERR2221350.contigs.RAST.CDS.993 and unknown gene and ERR2221350.contigs.RAST.CDS.3700 and ERR2221350.contigs.RAST.CDS.3429 and ERR2221350.contigs.RAST.CDS.5522 and unknown genes and ERR2221350.contigs.RAST.CDS.995 and ERR2221350.contigs.RAST.CDS.1384 and (ERR2221350.contigs.RAST.CDS.161 or ERR2221350.contigs.RAST.CDS.5769) and ERR2221350.contigs.RAST.CDS.4784 and (ERR2221350.contigs.RAST.CDS.5610 or ERR2221350.contigs.RAST.CDS.2603) and unknown gene and ERR2221350.contigs.RAST.CDS.2557 and unknown gene

3. Protein biosynthesis (pbiosynthesis)
   → Protein biosynthesis  (cytosol)
   Genes: ERR2221350.contigs.RAST.CDS.5398 and ERR2221350.contigs.RAST.CDS.2818 and ERR2221350.contigs.RAST.CDS.2804 and ERR2221350.contigs.RAST.CDS.2822 and ERR2221350.contigs.RAST.CDS.5903 and ERR2221350.contigs.RAST.CDS.5088 and ERR2221350.contigs.RAST.CDS.2219 and ERR2221350.contigs.RAST.CDS.2823 and ERR2221350.contigs.RAST.CDS.2813 and ERR2221350.contigs.RAST.CDS.344 and ERR2221350.contigs.RAST.CDS.1269 and ERR2221350.contigs.RAST.CDS.2339 and ERR2221350.contigs.RAST.CDS.5974 and (ERR2221350.contigs.RAST.CDS.2821 or ERR2221350.contigs.RAST.CDS.3823) and ERR2221350.contigs.RAST.CDS.1394 and ERR2221350.contigs.RAST.CDS.1268 and ERR2221350.contigs.RAST.CDS.611 and ERR2221350.contigs.RAST.CDS.997 and ERR2221350.contigs.RAST.CDS.1609 and ERR2221350.contigs.RAST.CDS.574 and ERR2221350.contigs.RAST.CDS.2833 and ERR2221350.contigs.RAST.CDS.2809 and ERR2221350.contigs.RAST.CDS.2223 and ERR2221350.contigs.RAST.CDS.2340 and ERR2221350.contigs.RAST.CDS.878 and (ERR2221350.contigs.RAST.CDS.2559 or ERR2221350.contigs.RAST.CDS.3824) and unknown gene and ERR2221350.contigs.RAST.CDS.2815 and ERR2221350.contigs.RAST.CDS.1201 and ERR2221350.contigs.RAST.CDS.2619 and ERR2221350.contigs.RAST.CDS.2810 and ERR2221350.contigs.RAST.CDS.5126 and unknown gene and ERR2221350.contigs.RAST.CDS.5900 and ERR2221350.contigs.RAST.CDS.2817 and ERR2221350.contigs.RAST.CDS.4168 and ERR2221350.contigs.RAST.CDS.2598 and unknown gene and ERR2221350.contigs.RAST.CDS.4676 and ERR2221350.contigs.RAST.CDS.2801 and ERR2221350.contigs.RAST.CDS.2806 and ERR2221350.contigs.RAST.CDS.2811 and ERR2221350.contigs.RAST.CDS.2802 and ERR2221350.contigs.RAST.CDS.5021 and ERR2221350.contigs.RAST.CDS.5125 and ERR2221350.contigs.RAST.CDS.5902 and unknown gene and ERR2221350.contigs.RAST.CDS.2812 and ERR2221350.contigs.RAST.CDS.2799 and ERR2221350.contigs.RAST.CDS.2800 and ERR2221350.contigs.RAST.CDS.2221 and ERR2221350.contigs.RAST.CDS.2824 and unknown gene and ERR2221350.contigs.RAST.CDS.1504 and ERR2221350.contigs.RAST.CDS.3766 and ERR2221350.contigs.RAST.CDS.342 and ERR2221350.contigs.RAST.CDS.2808 and ERR2221350.contigs.RAST.CDS.1200 and ERR2221350.contigs.RAST.CDS.5407 and ERR2221350.contigs.RAST.CDS.2816 and ERR2221350.contigs.RAST.CDS.844 and ERR2221350.contigs.RAST.CDS.2814 and ERR2221350.contigs.RAST.CDS.2819 and ERR2221350.contigs.RAST.CDS.343 and ERR2221350.contigs.RAST.CDS.5145 and ERR2221350.contigs.RAST.CDS.2222 and (ERR2221350.contigs.RAST.CDS.690 or ERR2221350.contigs.RAST.CDS.3536) and ERR2221350.contigs.RAST.CDS.5563 and ERR2221350.contigs.RAST.CDS.2807 and ERR2221350.contigs.RAST.CDS.2805 and ERR2221350.contigs.RAST.CDS.2224 and ERR2221350.contigs.RAST.CDS.847 and (ERR2221350.contigs.RAST.CDS.2373 or ERR2221350.contigs.RAST.CDS.2125) and ERR2221350.contigs.RAST.CDS.5089 and ERR2221350.contigs.RAST.CDS.2826 and ERR2221350.contigs.RAST.CDS.4921 and ERR2221350.contigs.RAST.CDS.2803

4. RNA transcription (rtranscription)
   → RNA transcription  (cytosol)
   Genes: ERR2221350.contigs.RAST.CDS.5070 and unknown gene and ERR2221350.contigs.RAST.CDS.346 and ERR2221350.contigs.RAST.CDS.998 and ERR2221350.contigs.RAST.CDS.5550 and ERR2221350.contigs.RAST.CDS.846 and unknown gene and ERR2221350.contigs.RAST.CDS.345 and ERR2221350.contigs.RAST.CDS.5141 and unknown genes and ERR2221350.contigs.RAST.CDS.2825 and ERR2221350.contigs.RAST.CDS.5565

Boundary reactions, cytosol, leaves the system: 4-Hydroxy-benzyl alcohol; 5-deoxyribose; 5-Methylthio-D-ribose; Hydroquinone.

Boundary reactions, cytosol, both ways: 4,5-dihydroxy-2,3-pentanedione; Produced biomass.

Boundary reactions, extracellular space, both ways: (S)-propane-1,2-diol; 1,5-Diaminopentane; meso-2,6-Diaminoheptanedioate; 2-Dehydro-3-deoxy-D-gluconate; 2-Hydroxyphenylacetate; (3,4-dihydroxyphenyl)acetate; 3-Hydroxyphenylacetate; L-cysteate(1-); Acetate; Acetaldehyde; N-acetyl-D-glucosamine; (R)-Acetoin; Adenosine; Adenosylcobalamin; 2-Oxoglutarate; D-alanine; L-alanine; L-alanyl-L-aspartate; L-alanyl-L-glutamine; L-alanyl-L-glutamate; L-alanylglycine; L-alanyl-L-histidine; L-alanyl-L-leucine; L-alanyl-L-threonine; Allantoin; L-arabinose; Arbutin; L-arginine; arsenite; arsenate; L-aspartate; R R 2 3 Butanediol; butanesulfonate; calcium(2+); Cob(I)alamin; Cob(II)alamin; Cadmium; cellobiose; L-cysteinylglycine; Choline; Citrate; Chloride; Carbon dioxide; Co2+; cytosine; Cu2+; Cyanate; Cytidine; 2-deoxyadenosine; Deoxycytidine; Deoxyguanosine; 2,3-dihydroxicinnamic acid; 3-(2,3-Dihydroxyphenyl)propanoate; Diacetyl; Deoxyinosine; 2-deoxy-D-ribose; Deoxyuridine; Ethanolamine; ethanesulfonate; Ethanol; Fe2+; Fe3+; Ferrichrome; Formate; D-Fructose; L-Fucose 1-phosphate; Fumarate; D-Glucose 6-phosphate; D-Galactose; D-Galactarate; D-Galactonate; galactitol; D-Galacturonate; D-Glucosamine; glycolaldehyde; D-glucose; D-gluconate; D-glucarate(2-); D-glucuronate; L-glutamine; L-glutamate; Glycine; Glycyl-L-asparagine; Glycyl-L-aspartate; glycine betaine; Glycerol; Glycerol 3-phosphate; Gly-Cys; Glycyl-L-glutamine; Glycyl-L-glutamate; Glycylleucine; Glycyl-L-methionine; Glycylphenylalanine; Glycylproline; Glycyl-L-tyrosine; Guanosine; proton; Water; Hexadecanoate (n-C16:0); hexanesulfonate; Hg2+; L-histidine; Hypoxanthine; L-isoleucine; Indole; myo-inositol; Inosine; Isethionic acid; potassium; D-lactate; L-lactate; Lactose; L-leucine; L-lysine; L-malate; Maltose; Maltohexaose; maltotriose; D-Mannose; D-Mannose 6-phosphate; mannotriose (beta-1,4); D-Methionine; L-methionine; L-methionyl-L-alanine; L-methionine-R-sulfoxide; L-Methionine Sulfoxide; magnesium; Mn2+; D-Mannitol; 3-(n-Morpholino)Propanesulfonic Acid; methanesulfonate; Sodium; Ammonium; nickel; NMN; Nitrite; Nitrate; O2; octadecanoate (n-C18:0); Ornithine; oxalate(2-); Lead; L-phenylalanine; Protoheme; hydrogenphosphate; (R)-Pantothenate; Diphosphate; Phenylpropanoate; L-proline; Putrescine.

Boundary reactions, extracellular space, both ways: D-ribose; L-Rhamnose; Salicin; D-glucitol; D-serine; L-serine; Siroheme; sulfate; Spermidine; Succinate; Sucrose; sulfoacetate; Taurine; Thiamin; Thymidine; Trehalose; L-tryptophan; thiosulfate(2-); tetradecanoate (n-C14:0); L-tyrosine; uracil; Uridine; L-valine; Xanthine; xanthosine; aldehydo-D-xylose; Zinc.

Genes: ERR2221350.contigs.RAST.CDS.3806, ERR2221350.contigs.RAST.CDS.996, ERR2221350.contigs.RAST.CDS.4166, ERR2221350.contigs.RAST.CDS.4928, ERR2221350.contigs.RAST.CDS.5529, ERR2221350.contigs.RAST.CDS.5564, ERR2221350.contigs.RAST.CDS.5589, ERR2221350.contigs.RAST.CDS.993, ERR2221350.contigs.RAST.CDS.3700, ERR2221350.contigs.RAST.CDS.3429, ERR2221350.contigs.RAST.CDS.5522, ERR2221350.contigs.RAST.CDS.995, ERR2221350.contigs.RAST.CDS.1384, ERR2221350.contigs.RAST.CDS.161, ERR2221350.contigs.RAST.CDS.5769, ERR2221350.contigs.RAST.CDS.4784, ERR2221350.contigs.RAST.CDS.5610, ERR2221350.contigs.RAST.CDS.2603, ERR2221350.contigs.RAST.CDS.2557, ERR2221350.contigs.RAST.CDS.5398, ERR2221350.contigs.RAST.CDS.2818, ERR2221350.contigs.RAST.CDS.2804, ERR2221350.contigs.RAST.CDS.2822, ERR2221350.contigs.RAST.CDS.5903, ERR2221350.contigs.RAST.CDS.5088, ERR2221350.contigs.RAST.CDS.2219, ERR2221350.contigs.RAST.CDS.2823, ERR2221350.contigs.RAST.CDS.2813, ERR2221350.contigs.RAST.CDS.344, ERR2221350.contigs.RAST.CDS.1269, ERR2221350.contigs.RAST.CDS.2339, ERR2221350.contigs.RAST.CDS.5974, ERR2221350.contigs.RAST.CDS.2821, ERR2221350.contigs.RAST.CDS.3823, ERR2221350.contigs.RAST.CDS.1394, ERR2221350.contigs.RAST.CDS.1268, ERR2221350.contigs.RAST.CDS.611, ERR2221350.contigs.RAST.CDS.997, ERR2221350.contigs.RAST.CDS.1609, ERR2221350.contigs.RAST.CDS.574, ERR2221350.contigs.RAST.CDS.2833, ERR2221350.contigs.RAST.CDS.2809, ERR2221350.contigs.RAST.CDS.2223, ERR2221350.contigs.RAST.CDS.2340, ERR2221350.contigs.RAST.CDS.878, ERR2221350.contigs.RAST.CDS.2559, ERR2221350.contigs.RAST.CDS.3824, ERR2221350.contigs.RAST.CDS.2815, ERR2221350.contigs.RAST.CDS.1201, ERR2221350.contigs.RAST.CDS.2619, ERR2221350.contigs.RAST.CDS.2810, ERR2221350.contigs.RAST.CDS.5126, ERR2221350.contigs.RAST.CDS.5900, ERR2221350.contigs.RAST.CDS.2817, ERR2221350.contigs.RAST.CDS.4168, ERR2221350.contigs.RAST.CDS.2598, ERR2221350.contigs.RAST.CDS.4676, ERR2221350.contigs.RAST.CDS.2801, ERR2221350.contigs.RAST.CDS.2806, ERR2221350.contigs.RAST.CDS.2811, ERR2221350.contigs.RAST.CDS.2802, ERR2221350.contigs.RAST.CDS.5021, ERR2221350.contigs.RAST.CDS.5125, ERR2221350.contigs.RAST.CDS.5902, ERR2221350.contigs.RAST.CDS.2812, ERR2221350.contigs.RAST.CDS.2799, ERR2221350.contigs.RAST.CDS.2800, ERR2221350.contigs.RAST.CDS.2221, ERR2221350.contigs.RAST.CDS.2824, ERR2221350.contigs.RAST.CDS.1504, ERR2221350.contigs.RAST.CDS.3766, ERR2221350.contigs.RAST.CDS.342, ERR2221350.contigs.RAST.CDS.2808, ERR2221350.contigs.RAST.CDS.1200, ERR2221350.contigs.RAST.CDS.5407, ERR2221350.contigs.RAST.CDS.2816, ERR2221350.contigs.RAST.CDS.844, ERR2221350.contigs.RAST.CDS.2814, ERR2221350.contigs.RAST.CDS.2819, ERR2221350.contigs.RAST.CDS.343, ERR2221350.contigs.RAST.CDS.5145, ERR2221350.contigs.RAST.CDS.2222, ERR2221350.contigs.RAST.CDS.690, ERR2221350.contigs.RAST.CDS.3536, ERR2221350.contigs.RAST.CDS.5563, ERR2221350.contigs.RAST.CDS.2807, ERR2221350.contigs.RAST.CDS.2805, ERR2221350.contigs.RAST.CDS.2224, ERR2221350.contigs.RAST.CDS.847, ERR2221350.contigs.RAST.CDS.2373, ERR2221350.contigs.RAST.CDS.2125, ERR2221350.contigs.RAST.CDS.5089, ERR2221350.contigs.RAST.CDS.2826, ERR2221350.contigs.RAST.CDS.4921, ERR2221350.contigs.RAST.CDS.2803, ERR2221350.contigs.RAST.CDS.5070, ERR2221350.contigs.RAST.CDS.346, ERR2221350.contigs.RAST.CDS.998, ERR2221350.contigs.RAST.CDS.5550, ERR2221350.contigs.RAST.CDS.846, ERR2221350.contigs.RAST.CDS.345, ERR2221350.contigs.RAST.CDS.5141, ERR2221350.contigs.RAST.CDS.2825, ERR2221350.contigs.RAST.CDS.5565